AGORA2 Escherichia coli p0305293 2: genome-scale metabolic model of Escherichia coli p0305293 2 (version 2.01)
AGORA2 reconstructs the metabolism of human-associated microbes: drafts from KBase/ModelSEED refined with the DEMETER pipeline (Heinken et al. 2023, PMID 36658342).

The model has 3209 reactions, 2623 metabolites and 916 genes. Metabolites by compartment: cytosol 1513, extracellular space 555, periplasm 555.

Subsystems (reactions, genes):
- Transport, periplasmatic: 1144, 0
- Exchange/demand reaction: 577, 104
- Glycerophospholipid metabolism: 190, 28
- Drug metabolism: 185, 4
- Fatty acid synthesis: 127, 10
- Nucleotide interconversion: 77, 47
- Cell wall biosynthesis: 46, 24
- Reactions with no subsystem: 38, 12
- Arginine and proline metabolism: 35, 30
- Glycolysis/gluconeogenesis: 33, 41
- Lipopolysaccharide biosynthesis: 30, 22
- Valine, leucine, and isoleucine metabolism: 29, 28
- Ubiquinone and other terpenoid-quinone biosynthesis: 28, 17
- Pentose phosphate pathway: 28, 22
- Phenylalanine metabolism: 27, 28
- Citric acid cycle: 25, 33
- Pyruvate metabolism: 24, 35
- Folate metabolism: 24, 19
- Pyrimidine synthesis: 23, 17
- Glycine, serine, alanine, and threonine metabolism: 22, 27
- Methionine and cysteine metabolism: 20, 21
- Vitamin B12 metabolism: 20, 11
- Starch and sucrose metabolism: 20, 14
- Peptide metabolism: 18, 8
- NAD metabolism: 18, 16
- Fructose and mannose metabolism: 18, 18
- Biotin metabolism: 17, 9
- Glyoxylate and dicarboxylate metabolism: 17, 25
- Tyrosine metabolism: 16, 16
- Pentose and glucuronate interconversions: 16, 16
- Terpenoid backbone biosynthesis: 16, 9
- Lysine metabolism: 15, 11
- Purine catabolism: 15, 16
- Thiamine metabolism: 14, 14
- Vitamin B2 metabolism: 14, 13
- Vitamin B6 metabolism: 13, 13
- Aminosugar metabolism: 13, 12
- Purine synthesis: 13, 13
- CoA synthesis: 12, 11
- Histidine metabolism: 12, 9
- Pyrimidine catabolism: 12, 7
- Propanoate metabolism: 11, 13
- Glutamate metabolism: 11, 19
- Tryptophan metabolism: 11, 12
- Galactose metabolism: 11, 11
- Fatty acid oxidation: 10, 7
- Alanine and aspartate metabolism: 10, 13
- Butanoate metabolism: 9, 8
- Heme synthesis: 9, 8
- Glutathione metabolism: 8, 13
- Sulfur metabolism: 8, 10
- Urea cycle: 7, 10
- Ascorbate and aldarate metabolism: 6, 4
- Nitrogen metabolism: 6, 3
- Unassigned: 5, 3
- Nucleotide salvage pathway: 4, 4
- Others: 4, 4
- Cholesterol metabolism: 4, 3
- Bile acid metabolism: 3, 0
- Tetrahydrobiopterin metabolism: 3, 2
- Plant polysaccharide degradation: 3, 1
- Inositol phosphate metabolism: 3, 1
- ROS detoxification: 3, 6
- Aminobenzoate degradation: 2, 2
- Beta-alanine metabolism: 2, 2
- Biosynthesis of siderophore group nonribosomal peptides: 2, 2
- Nucleotide sugar metabolism: 2, 6
- tRNA Charging: 2, 2
- Carbon fixation pathways in prokaryotes: 1, 2
- Benzoate degradation: 1, 0
- Transport, extracellular: 1, 0
- Heparan sulfate degradation: 1, 1
- Miscellaneous: 1, 2
- Squalene and cholesterol synthesis: 1, 1
- Oxidative phosphorylation: 1, 1
- Selenoamino acid metabolism: 1, 1
- Naphthalene degradation: 1, 1